Microbial metabolism in diverse environments - Streptococcus pneumoniae Hungary19A 6 (serotype 19A)
KEGG pathway spv01120
Organism: Streptococcus pneumoniae Hungary19A 6 (serotype 19A) (Prokaryotes > Bacteria > Bacilli > Streptococcus)
Derived from the reference map by orthology, which does not show that the pathway is active here.
Class: Pathway map

## Pentose phosphate pathway, oxidative phase, glucose-6P => ribulose-5P (module M00006, complete in this genome)
1. beta-D-Glucose 6-phosphate <=> D-Glucono-1,5-lactone 6-phosphate. beta-D-Glucose 6-phosphate + NADP+ <=> D-Glucono-1,5-lactone 6-phosphate + NADPH + H+ (R02736, EC 1.1.1.363, 1.1.1.49). Catalysed by glucose-6-phosphate 1-dehydrogenase: zwf (SPH_1358). Alternatively: beta-D-Glucose 6-phosphate + NAD+ <=> D-Glucono-1,5-lactone 6-phosphate + NADH + H+ (R10907, EC 1.1.1.363). Catalysed by glucose-6-phosphate 1-dehydrogenase: zwf.
2. D-Glucono-1,5-lactone 6-phosphate <=> 6-Phospho-D-gluconate. D-Glucono-1,5-lactone 6-phosphate + H2O <=> 6-Phospho-D-gluconate (R02035, EC 3.1.1.31). Catalysed by 6-phosphogluconolactonase: SPH_1617.
3. 6-Phospho-D-gluconate <=> D-Ribulose 5-phosphate. 6-Phospho-D-gluconate + NADP+ <=> D-Ribulose 5-phosphate + CO2 + NADPH + H+ (R01528, EC 1.1.1.44). Catalysed by 6-phosphogluconate dehydrogenase: gnd (SPH_0482). Alternatively: 6-Phospho-D-gluconate + NAD+ <=> D-Ribulose 5-phosphate + CO2 + NADH + H+ (R10221, EC 1.1.1.343). Catalysed by 6-phosphogluconate dehydrogenase: gnd.

## Ascorbate degradation, ascorbate => D-xylulose-5P (module M00550, complete in this genome)
1. Ascorbate <=> L-Ascorbate 6-phosphate. Protein N(pi)-phospho-L-histidine + Ascorbate <=> Protein histidine + L-Ascorbate 6-phosphate (R07671, EC 2.7.1.194). Catalysed by ascorbate PTS system EIIA or EIIAB component: SPH_2189; ascorbate PTS system EIIB component: SPH_2190, SPH_2322; ascorbate PTS system EIIC component: SPH_2191, SPH_2321.
2. L-Ascorbate 6-phosphate <=> 3-Dehydro-L-gulonate 6-phosphate. L-Ascorbate 6-phosphate + H2O <=> 3-Dehydro-L-gulonate 6-phosphate (R07677, EC 3.1.1.-). Catalysed by L-ascorbate 6-phosphate lactonase: SPH_2184.
3. 3-Dehydro-L-gulonate 6-phosphate <=> L-Xylulose 5-phosphate. 3-Dehydro-L-gulonate 6-phosphate + H+ <=> L-Xylulose 5-phosphate + CO2 (R07125, EC 4.1.1.85). Catalysed by 3-dehydro-L-gulonate-6-phosphate decarboxylase: SPH_2188.
4. L-Xylulose 5-phosphate <=> L-Ribulose 5-phosphate. L-Ribulose 5-phosphate <=> L-Xylulose 5-phosphate (R03244, EC 5.1.3.22). Catalysed by L-ribulose-5-phosphate 3-epimerase: SPH_2187.
5. L-Ribulose 5-phosphate <=> D-Xylulose 5-phosphate (R05850, EC 5.1.3.4). Catalysed by L-ribulose-5-phosphate 4-epimerase: SPH_2186.

## Phosphate acetyltransferase-acetate kinase pathway, acetyl-CoA => acetate (module M00579, complete in this genome)
1. Acetyl-CoA <=> Acetyl phosphate. Acetyl-CoA + Orthophosphate <=> CoA + Acetyl phosphate (R00230, EC 2.3.1.8). Catalysed by phosphate acetyltransferase: pta (SPH_1191).
2. Acetyl phosphate <=> Acetate. ATP + Acetate <=> ADP + Acetyl phosphate (R00315, EC 2.7.2.1). Catalysed by acetate kinase: ackA (SPH_2197).

## Pentose phosphate pathway (Pentose phosphate cycle) (module M00004, partly present)
1. beta-D-Glucose 6-phosphate <=> D-Glucono-1,5-lactone 6-phosphate. Reaction R02736 (zwf), as in step 1 of module M00006. Alternatively: Reaction R10907 (zwf), as in step 1 of module M00006.
2. D-Glucono-1,5-lactone 6-phosphate <=> 6-Phospho-D-gluconate. Reaction R02035 (SPH_1617), as in step 2 of module M00006.
3. 6-Phospho-D-gluconate <=> D-Ribulose 5-phosphate. Reaction R01528 (gnd), as in step 3 of module M00006. Alternatively: Reaction R10221 (gnd), as in step 3 of module M00006.
4. D-Ribulose 5-phosphate <=> D-Xylulose 5-phosphate (R01529, EC 5.1.3.1). Catalysed by ribulose-phosphate 3-epimerase: rpe (SPH_2124).
5. From the product of step 3: D-Ribulose 5-phosphate <=> D-Ribose 5-phosphate. D-Ribose 5-phosphate <=> D-Ribulose 5-phosphate (R01056, EC 5.3.1.6). Catalysed by ribose 5-phosphate isomerase A: rpiA (SPH_0926).
6. D-Ribose 5-phosphate + D-Xylulose 5-phosphate <=> Sedoheptulose 7-phosphate + D-Glyceraldehyde 3-phosphate. Sedoheptulose 7-phosphate + D-Glyceraldehyde 3-phosphate <=> D-Ribose 5-phosphate + D-Xylulose 5-phosphate (R01641, EC 2.2.1.1). Catalysed by transketolase: tkt1 (SPH_1729), tkt2 (SPH_2183), SPH_2319, SPH_2320.
7. Sedoheptulose 7-phosphate + D-Glyceraldehyde 3-phosphate <=> D-Erythrose 4-phosphate + D-Fructose 6-phosphate. Reaction R08575. No gene is listed for this step.
8. D-Erythrose 4-phosphate + D-Xylulose 5-phosphate <=> D-Fructose 6-phosphate + D-Glyceraldehyde 3-phosphate. D-Fructose 6-phosphate + D-Glyceraldehyde 3-phosphate <=> D-Erythrose 4-phosphate + D-Xylulose 5-phosphate (R01067, EC 2.2.1.1). Catalysed by transketolase: tkt1, tkt2, SPH_2319, SPH_2320.
9. D-Fructose 6-phosphate <=> alpha-D-Glucose 6-phosphate. alpha-D-Glucose 6-phosphate <=> D-Fructose 6-phosphate (R13199, EC 5.3.1.9). Catalysed by glucose-6-phosphate isomerase: pgi (SPH_2257).
10. alpha-D-Glucose 6-phosphate <=> beta-D-Glucose 6-phosphate (R02739, EC 5.3.1.9). Catalysed by glucose-6-phosphate isomerase: pgi.

## Reductive pentose phosphate cycle (Calvin cycle) (module M00165, partly present)
1. CO2 + D-Ribulose 1,5-bisphosphate <=> 3-Phospho-D-glycerate. Reaction R00024. No gene is listed for this step.
2. 3-Phospho-D-glycerate <=> 3-Phospho-D-glyceroyl phosphate. ATP + 3-Phospho-D-glycerate <=> ADP + 3-Phospho-D-glyceroyl phosphate (R01512, EC 2.7.2.3). Catalysed by phosphoglycerate kinase: pgk (SPH_0608).
3. 3-Phospho-D-glyceroyl phosphate <=> D-Glyceraldehyde 3-phosphate. D-Glyceraldehyde 3-phosphate + Orthophosphate + NAD+ <=> 3-Phospho-D-glyceroyl phosphate + NADH + H+ (R01061, EC 1.2.1.12). Catalysed by glyceraldehyde 3-phosphate dehydrogenase (phosphorylating): gap (SPH_2168).
4. D-Glyceraldehyde 3-phosphate <=> Glycerone phosphate (R01015, EC 5.3.1.1). Catalysed by triosephosphate isomerase (TIM): tpiA (SPH_1688).
5. D-Glyceraldehyde 3-phosphate + Glycerone phosphate <=> D-Fructose 1,6-bisphosphate. D-Fructose 1,6-bisphosphate <=> Glycerone phosphate + D-Glyceraldehyde 3-phosphate (R01068, EC 4.1.2.13). Catalysed by fructose-bisphosphate aldolase, class II: fba (SPH_0699).
6. D-Fructose 1,6-bisphosphate <=> D-Fructose 6-phosphate. Reaction R00762. No gene is listed for this step.
7. D-Fructose 6-phosphate + D-Glyceraldehyde 3-phosphate <=> D-Erythrose 4-phosphate + D-Xylulose 5-phosphate. Reaction R01067 (tkt1, tkt2, SPH_2319, SPH_2320), as in step 8 of module M00004.
8. D-Erythrose 4-phosphate + Glycerone phosphate <=> Sedoheptulose 1,7-bisphosphate. Sedoheptulose 1,7-bisphosphate <=> Glycerone phosphate + D-Erythrose 4-phosphate (R01829, EC 4.1.2.13). Catalysed by fructose-bisphosphate aldolase, class II: fba.
9. From the product of step 7: D-Erythrose 4-phosphate + D-Fructose 6-phosphate <=> Sedoheptulose 7-phosphate + D-Glyceraldehyde 3-phosphate. Reaction R08575. No gene is listed for this step.
10. From the product of step 8: Sedoheptulose 1,7-bisphosphate <=> Sedoheptulose 7-phosphate. Reaction R01845. No gene is listed for this step.
11. Sedoheptulose 7-phosphate + D-Glyceraldehyde 3-phosphate <=> D-Ribose 5-phosphate + D-Xylulose 5-phosphate. Reaction R01641 (tkt1, tkt2, SPH_2319, SPH_2320), as in step 6 of module M00004.
12. D-Ribose 5-phosphate <=> D-Ribulose 5-phosphate. Reaction R01056 (rpiA), as in step 5 of module M00004.
13. From the product of step 11: D-Xylulose 5-phosphate <=> D-Ribulose 5-phosphate. Reaction R01529 (rpe), as in step 4 of module M00004.
14. D-Ribulose 5-phosphate <=> D-Ribulose 1,5-bisphosphate. Reaction R01523. No gene is listed for this step.

## Semi-phosphorylative Entner-Doudoroff pathway, gluconate => glycerate-3P (module M00308, partly present)
1. D-Gluconic acid <=> 2-Dehydro-3-deoxy-D-gluconate. Reaction R01538. No gene is listed for this step.
2. 2-Dehydro-3-deoxy-D-gluconate <=> 2-Dehydro-3-deoxy-6-phospho-D-gluconate. ATP + 2-Dehydro-3-deoxy-D-gluconate <=> ADP + 2-Dehydro-3-deoxy-6-phospho-D-gluconate (R01541, EC 2.7.1.45). Catalysed by 2-dehydro-3-deoxygluconokinase: SPH_0429.
3. 2-Dehydro-3-deoxy-6-phospho-D-gluconate <=> D-Glyceraldehyde 3-phosphate + Pyruvate (R05605, EC 4.1.2.14). Catalysed by 2-dehydro-3-deoxyphosphogluconate aldolase / (4S)-4-hydroxy-2-oxoglutarate aldolase: SPH_0428.
4. D-Glyceraldehyde 3-phosphate <=> 3-Phospho-D-glyceroyl phosphate. Reaction R01061 (gap), as in step 3 of module M00165.
5. 3-Phospho-D-glyceroyl phosphate <=> 3-Phospho-D-glycerate. Reaction R01512 (pgk), as in step 2 of module M00165.

## Further reactions
  Acetyl-CoA <=> Malonyl-CoA. ATP + Acetyl-CoA + HCO3- <=> ADP + Orthophosphate + Malonyl-CoA (R00742, EC 6.4.1.2). Catalysed by acetyl-CoA carboxylase, biotin carboxylase subunit: accC (SPH_0534); acetyl-CoA carboxylase carboxyl transferase subunit alpha: accA (SPH_0536); acetyl-CoA carboxylase carboxyl transferase subunit beta: accD (SPH_0535); acetyl-CoA carboxylase biotin carboxyl carrier protein: accB (SPH_0532).
  Catechol <=> 2-Hydroxymuconate semialdehyde. Catechol + Oxygen <=> 2-Hydroxymuconate semialdehyde (R00816, EC 1.13.11.2). Catalysed by catechol 2,3-dioxygenase: SPH_0173.
  2-Hydroxymuconate <=> gamma-Oxalocrotonate (R03966, EC 5.3.2.6). Catalysed by 4-oxalocrotonate tautomerase: SPH_1120.
  Acetaldehyde <=> Acetyl-CoA. Acetaldehyde + CoA + NAD+ <=> Acetyl-CoA + NADH + H+ (R00228, EC 1.2.1.10). Catalysed by acetaldehyde dehydrogenase / alcohol dehydrogenase: SPH_2179.
  4-Methylcatechol <=> 2-Hydroxy-5-methyl-cis,cis-muconic semialdehyde. 4-Methylcatechol + Oxygen <=> 2-Hydroxy-5-methyl-cis,cis-muconic semialdehyde (R05295, EC 1.13.11.2). Catalysed by catechol 2,3-dioxygenase: SPH_0173.
  2-Hydroxy-5-methyl-cis,cis-muconate <=> 2-Oxo-5-methyl-cis-muconate (R05389, EC 5.3.2.6). Catalysed by 4-oxalocrotonate tautomerase: SPH_1120.
  Phosphoenolpyruvate <=> Oxaloacetate. Orthophosphate + Oxaloacetate <=> H2O + Phosphoenolpyruvate + CO2 (R00345, EC 4.1.1.31). Catalysed by phosphoenolpyruvate carboxylase: ppc (SPH_1155).
  2-Oxoglutarate <=> L-Glutamate. L-Glutamate + NADP+ + H2O <=> 2-Oxoglutarate + Ammonia + NADPH + H+ (R00248, EC 1.4.1.4). Catalysed by glutamate dehydrogenase (NADP+): SPH_1446.
  Glycine <=> L-Serine. 5,10-Methylenetetrahydrofolate + Glycine + H2O <=> Tetrahydrofolate + L-Serine (R00945, EC 2.1.2.1). Catalysed by glycine hydroxymethyltransferase: glyA (SPH_1127).
  D-Glycerate <=> 2-Phospho-D-glycerate. D-Glycerate + ATP <=> 2-Phospho-D-glycerate + ADP (R08572, EC 2.7.1.165). Catalysed by glycerate 2-kinase: SPH_1221.
  2-Phospho-D-glycerate <=> Phosphoenolpyruvate. 2-Phospho-D-glycerate <=> Phosphoenolpyruvate + H2O (R00658, EC 4.2.1.11). Catalysed by enolase 1/2/3: eno (SPH_1222).
  Formate + Tetrahydrofolate <=> 10-Formyltetrahydrofolate. Tetrahydrofolate + Formate + ATP <=> ADP + Orthophosphate + 10-Formyltetrahydrofolate (R00943, EC 6.3.4.3). Catalysed by formate--tetrahydrofolate ligase: fhs (SPH_1344).
  10-Formyltetrahydrofolate <=> 5,10-Methenyltetrahydrofolate. 5,10-Methenyltetrahydrofolate + H2O <=> 10-Formyltetrahydrofolate + H+ (R01655, EC 3.5.4.9). Catalysed by methylenetetrahydrofolate dehydrogenase (NADP+) / methenyltetrahydrofolate cyclohydrolase: SPH_0924.
  5,10-Methenyltetrahydrofolate <=> 5,10-Methylenetetrahydrofolate. 5,10-Methylenetetrahydrofolate + NADP+ <=> 5,10-Methenyltetrahydrofolate + NADPH (R01220, EC 1.5.1.5). Catalysed by methylenetetrahydrofolate dehydrogenase (NADP+) / methenyltetrahydrofolate cyclohydrolase: SPH_0924.
  5,10-Methylenetetrahydrofolate <=> 5-Methyltetrahydrofolate. 5-Methyltetrahydrofolate + NAD+ <=> 5,10-Methylenetetrahydrofolate + NADH + H+ (R07168, EC 1.5.1.54). Catalysed by methylenetetrahydrofolate reductase (NADH): metF (SPH_0685).
  L-Aspartate <=> 4-Phospho-L-aspartate. ATP + L-Aspartate <=> ADP + 4-Phospho-L-aspartate (R00480, EC 2.7.2.4). Catalysed by aspartate kinase: SPH_0521.
  4-Phospho-L-aspartate <=> L-Aspartate 4-semialdehyde. L-Aspartate 4-semialdehyde + Orthophosphate + NADP+ <=> 4-Phospho-L-aspartate + NADPH + H+ (R02291, EC 1.2.1.11). Catalysed by aspartate-semialdehyde dehydrogenase: asd (SPH_1117).
  D-Fructose 6-phosphate <=> D-Fructose 1,6-bisphosphate. ATP + D-Fructose 6-phosphate <=> ADP + D-Fructose 1,6-bisphosphate (R00756, EC 2.7.1.11). Catalysed by 6-phosphofructokinase 1: pfkA (SPH_1003).
  Pyruvate <=> Phosphoenolpyruvate. ATP + Pyruvate <=> ADP + Phosphoenolpyruvate (R00200, EC 2.7.1.40). Catalysed by pyruvate kinase: pyk (SPH_1004).
  Pyruvate <=> Acetyl-CoA. Acetyl-CoA + Formate <=> CoA + Pyruvate (R00212, EC 2.3.1.54). Catalysed by formate C-acetyltransferase: pflB (SPH_0569).
  D-Glyceraldehyde 3-phosphate <=> 3-Phospho-D-glycerate. D-Glyceraldehyde 3-phosphate + NADP+ + H2O <=> 3-Phospho-D-glycerate + NADPH + H+ (R01058, EC 1.2.1.9). Catalysed by glyceraldehyde-3-phosphate dehydrogenase (NADP+): SPH_1213.
  D-Ribose 5-phosphate <=> 5-Phospho-alpha-D-ribose 1-diphosphate. ATP + D-Ribose 5-phosphate <=> AMP + 5-Phospho-alpha-D-ribose 1-diphosphate (R01049, EC 2.7.6.1). Catalysed by ribose-phosphate pyrophosphokinase: SPH_0127, SPH_1186.
  L-Serine <=> O-Acetyl-L-serine. L-Serine + Acetyl-CoA <=> O-Acetyl-L-serine + CoA (R00586, EC 2.3.1.30). Catalysed by serine O-acetyltransferase: cysE (SPH_0687).
  Hydrogen sulfide + O-Acetyl-L-serine <=> Acetate + L-Cysteine. O-Acetyl-L-serine + Hydrogen sulfide <=> L-Cysteine + Acetate (R00897, EC 2.5.1.47). Catalysed by cysteine synthase: cysK (SPH_2408).
  L-Serine <=> 5,10-Methylenetetrahydromethanopterin. L-Serine + 5,6,7,8-Tetrahydromethanopterin <=> 5,10-Methylenetetrahydromethanopterin + Glycine + H2O (R09099, EC 2.1.2.1). Catalysed by glycine hydroxymethyltransferase: glyA.
  2-Phospho-D-glycerate <=> 3-Phospho-D-glycerate (R01518, EC 5.4.2.11). Catalysed by 2,3-bisphosphoglycerate-dependent phosphoglycerate mutase: SPH_1765.
  alpha-D-Glucose 6-phosphate <=> beta-D-Fructose 6-phosphate (R02740, EC 5.3.1.9). Catalysed by glucose-6-phosphate isomerase: pgi.
  2,3-Dihydroxytoluene <=> 2-Hydroxy-6-keto-2,4-heptadienoate. 2,3-Dihydroxytoluene + Oxygen <=> 2-Hydroxy-6-keto-2,4-heptadienoate (R04089, EC 1.13.11.2). Catalysed by catechol 2,3-dioxygenase: SPH_0173.
  L-Aspartate 4-semialdehyde <=> (2S,4S)-4-Hydroxy-2,3,4,5-tetrahydrodipicolinate. L-Aspartate 4-semialdehyde + Pyruvate <=> (2S,4S)-4-Hydroxy-2,3,4,5-tetrahydrodipicolinate + H2O (R10147, EC 4.3.3.7). Catalysed by 4-hydroxy-tetrahydrodipicolinate synthase: dapA (SPH_1118).
  Ammonia <=> L-Glutamine. ATP + L-Glutamate + Ammonia <=> ADP + Orthophosphate + L-Glutamine (R00253, EC 6.3.1.2). Catalysed by glutamine synthetase: glnA (SPH_0611).
  3'-Phosphoadenylyl sulfate <=> Adenylyl sulfate. 3'-Phosphoadenylyl sulfate + H2O <=> Adenylyl sulfate + Orthophosphate (R00508, EC 3.1.3.7). Catalysed by bifunctional oligoribonuclease and PAP phosphatase NrnA: SPH_1440.
  O-Succinyl-L-homoserine + Hydrogen sulfide <=> L-Homocysteine + Succinate (R01288, EC 2.5.1.48). Catalysed by cystathionine gamma-synthase: SPH_1637.
  Carbamoyl phosphate <=> Ammonia + CO2. ATP + Ammonia + HCO3- <=> ADP + Carbamoyl phosphate + H2O (R00150, EC 2.7.2.2). Catalysed by carbamate kinase: arcC (SPH_2342).
  D-Glucose 1-phosphate <=> UDP-glucose. UTP + D-Glucose 1-phosphate <=> Diphosphate + UDP-glucose (R00289, EC 2.7.7.9). Catalysed by UTP--glucose-1-phosphate uridylyltransferase: galU (SPH_2279).
  UDP-glucose <=> UDP-glucuronate. UDP-glucose + H2O + 2 NAD+ <=> UDP-glucuronate + 2 NADH + 2 H+ (R00286, EC 1.1.1.22). Catalysed by UDPglucose 6-dehydrogenase: SPH_0252.
  Ethanol <=> Acetaldehyde. Ethanol + NAD+ <=> Acetaldehyde + NADH + H+ (R00754, EC 1.1.1.1). Catalysed by acetaldehyde dehydrogenase / alcohol dehydrogenase: SPH_2179; alcohol dehydrogenase, propanol-preferring: SPH_0401.
  D-Fructose 1-phosphate <=> Glycerone phosphate. D-Fructose 1-phosphate <=> Glycerone phosphate + D-Glyceraldehyde (R02568, EC 4.1.2.13). Catalysed by fructose-bisphosphate aldolase, class II: fba.
  D-Glucose 1-phosphate <=> alpha-D-Glucose. D-Glucose 1-phosphate + H2O <=> alpha-D-Glucose + Orthophosphate (R00947, EC 3.1.3.10). Catalysed by glucose-1-phosphatase: SPH_2076.
  alpha-D-Glucose <=> beta-D-Glucose (R01602, EC 5.1.3.3). Catalysed by aldose 1-epimerase: SPH_0172.
  beta-D-Glucose <=> beta-D-Glucose 6-phosphate. ATP + beta-D-Glucose <=> ADP + beta-D-Glucose 6-phosphate (R01600, EC 2.7.1.2). Catalysed by glucokinase: SPH_0763.
  alpha-D-Glucose <=> alpha-D-Glucose 6-phosphate. ATP + alpha-D-Glucose <=> ADP + alpha-D-Glucose 6-phosphate (R01786, EC 2.7.1.2). Catalysed by glucokinase: SPH_0763.
  D-Glucose 1-phosphate <=> alpha-D-Glucose 6-phosphate (R00959, EC 5.4.2.2). Catalysed by phosphoglucomutase: SPH_1610.
  Butanal <=> Butanoyl-CoA. Butanal + CoA + NAD+ <=> Butanoyl-CoA + NADH + H+ (R01172, EC 1.2.1.10). Catalysed by acetaldehyde dehydrogenase / alcohol dehydrogenase: SPH_2179.
  Benzoyl phosphate <=> Benzoate. Benzoyl phosphate + H2O <=> Benzoate + Orthophosphate (R01421, EC 3.6.1.7). Catalysed by acylphosphatase: SPH_2116.
  L-Homoserine <=> O-Phospho-L-homoserine. ATP + L-Homoserine <=> ADP + O-Phospho-L-homoserine (R01771, EC 2.7.1.39). Catalysed by homoserine kinase: thrB (SPH_1492).
  O-Phospho-L-homoserine <=> L-Threonine. O-Phospho-L-homoserine + H2O <=> L-Threonine + Orthophosphate (R01466, EC 4.2.3.1). Catalysed by threonine synthase: thrC (SPH_2222).
  L-Homoserine <=> L-Aspartate 4-semialdehyde. L-Homoserine + NAD+ <=> L-Aspartate 4-semialdehyde + NADH + H+ (R01773, EC 1.1.1.3). Catalysed by homoserine dehydrogenase: SPH_1493.
  L-Homoserine <=> L-Aspartate 4-semialdehyde. L-Homoserine + NADP+ <=> L-Aspartate 4-semialdehyde + NADPH + H+ (R01775, EC 1.1.1.3). Catalysed by homoserine dehydrogenase: SPH_1493.
  L-Homoserine <=> O-Succinyl-L-homoserine. Succinyl-CoA + L-Homoserine <=> CoA + O-Succinyl-L-homoserine (R01777, EC 2.3.1.46). Catalysed by homoserine O-succinyltransferase/O-acetyltransferase: metA (SPH_1690).
  L-Rhamnulose <=> L-Rhamnulose 1-phosphate. ATP + L-Rhamnulose <=> ADP + L-Rhamnulose 1-phosphate (R03014, EC 2.7.1.5). Catalysed by rhamnulokinase: SPH_2361.
  (S)-Lactate <=> Pyruvate. (S)-Lactate + NAD+ <=> Pyruvate + NADH + H+ (R00703, EC 1.1.1.27). Catalysed by L-lactate dehydrogenase: SPH_1335.
  N-Succinyl-LL-2,6-diaminoheptanedioate <=> LL-2,6-Diaminoheptanedioate. N-Succinyl-LL-2,6-diaminoheptanedioate + H2O <=> Succinate + LL-2,6-Diaminoheptanedioate (R02734, EC 3.5.1.18). Catalysed by succinyl-diaminopimelate desuccinylase: SPH_0262.
  meso-2,6-Diaminoheptanedioate <=> L-Lysine. meso-2,6-Diaminoheptanedioate <=> L-Lysine + CO2 (R00451, EC 4.1.1.20). Catalysed by diaminopimelate decarboxylase: SPH_2119.
  L-Fucose <=> L-Fuculose (R03163, EC 5.3.1.25, 5.3.1.3). Catalysed by L-fucose/D-arabinose isomerase: fucI (SPH_2352).
  L-Fuculose 1-phosphate <=> (S)-Lactaldehyde + Glycerone phosphate. L-Fuculose 1-phosphate <=> Glycerone phosphate + (S)-Lactaldehyde (R02262, EC 4.1.2.17). Catalysed by L-fuculose-phosphate aldolase: SPH_2360.
  D-Fructose <=> D-Fructose 1-phosphate. Protein N(pi)-phospho-L-histidine + D-Fructose <=> Protein histidine + D-Fructose 1-phosphate (R03232, EC 2.7.1.202). Catalysed by fructose PTS system EIIA component: SPH_1733; fructose PTS system EIIBC or EIIC component: SPH_0981, SPH_1731.
  D-Allulose 6-phosphate <=> D-Fructose 6-phosphate (R09031, EC 5.1.3.-). Catalysed by D-allulose-6-phosphate 3-epimerase: SPH_1730.
  2,3,4,5-Tetrahydrodipicolinate <=> (2S,4S)-4-Hydroxy-2,3,4,5-tetrahydrodipicolinate. 2,3,4,5-Tetrahydrodipicolinate + NAD+ + H2O <=> (2S,4S)-4-Hydroxy-2,3,4,5-tetrahydrodipicolinate + NADH + H+ (R04198, EC 1.17.1.8). Catalysed by 4-hydroxy-tetrahydrodipicolinate reductase: dapB (SPH_1671).
  2,3,4,5-Tetrahydrodipicolinate <=> (2S,4S)-4-Hydroxy-2,3,4,5-tetrahydrodipicolinate. 2,3,4,5-Tetrahydrodipicolinate + NADP+ + H2O <=> (2S,4S)-4-Hydroxy-2,3,4,5-tetrahydrodipicolinate + NADPH + H+ (R04199, EC 1.17.1.8). Catalysed by 4-hydroxy-tetrahydrodipicolinate reductase: dapB.
  2,3,4,5-Tetrahydrodipicolinate <=> N-Succinyl-2-L-amino-6-oxoheptanedioate. Succinyl-CoA + 2,3,4,5-Tetrahydrodipicolinate + H2O <=> CoA + N-Succinyl-2-L-amino-6-oxoheptanedioate (R04365, EC 2.3.1.117). Catalysed by 2,3,4,5-tetrahydropyridine-2,6-dicarboxylate N-succinyltransferase: SPH_2285.
  3-Sulfocatechol <=> 2-Hydroxymuconate. 3-Sulfocatechol + Oxygen + H2O <=> 2-Hydroxymuconate + Sulfite (R07795, EC 1.13.11.2). Catalysed by catechol 2,3-dioxygenase: SPH_0173.
  trans-3-Chloro-2-propene-1-ol <=> trans-3-Chloroallyl aldehyde. trans-3-Chloro-2-propene-1-ol + NAD+ <=> trans-3-Chloroallyl aldehyde + NADH + H+ (R05233, EC 1.1.1.1). Catalysed by acetaldehyde dehydrogenase / alcohol dehydrogenase: SPH_2179; alcohol dehydrogenase, propanol-preferring: SPH_0401.
  cis-3-Chloro-2-propene-1-ol <=> cis-3-Chloroallyl aldehyde. cis-3-Chloro-2-propene-1-ol + NAD+ <=> cis-3-Chloroallyl aldehyde + NADH + H+ (R05234, EC 1.1.1.1). Catalysed by acetaldehyde dehydrogenase / alcohol dehydrogenase: SPH_2179; alcohol dehydrogenase, propanol-preferring: SPH_0401.
  3-Vinylcatechol <=> 2-Hydroxy-6-oxoocta-2,4,7-trienoate. 3-Vinylcatechol + Oxygen <=> 2-Hydroxy-6-oxoocta-2,4,7-trienoate (R05404, EC 1.13.11.2). Catalysed by catechol 2,3-dioxygenase: SPH_0173.
  4-Chlorocatechol <=> 5-Chloro-2-hydroxymuconic semialdehyde. 4-Chlorocatechol + Oxygen <=> 5-Chloro-2-hydroxymuconic semialdehyde (R05406, EC 1.13.11.2). Catalysed by catechol 2,3-dioxygenase: SPH_0173.
  1-Hydroxymethylnaphthalene <=> 1-Naphthaldehyde. 1-Hydroxymethylnaphthalene + NAD+ <=> 1-Naphthaldehyde + NADH + H+ (R06917, EC 1.1.1.1). Catalysed by acetaldehyde dehydrogenase / alcohol dehydrogenase: SPH_2179; alcohol dehydrogenase, propanol-preferring: SPH_0401.
  (2-Naphthyl)methanol <=> 2-Naphthaldehyde. (2-Naphthyl)methanol + NAD+ <=> 2-Naphthaldehyde + NADH + H+ (R06927, EC 1.1.1.1). Catalysed by acetaldehyde dehydrogenase / alcohol dehydrogenase: SPH_2179; alcohol dehydrogenase, propanol-preferring: SPH_0401.

## Other genes on the map
  SPH_2359: fucose operon FucU protein [K02431; EC 5.1.3.29]

## Modules complete in this genome
  Pentose phosphate pathway, oxidative phase, glucose-6P => ribulose-5P (M00006)
  Ascorbate degradation, ascorbate => D-xylulose-5P (M00550)
  Phosphate acetyltransferase-acetate kinase pathway, acetyl-CoA => acetate (M00579)
